Reactions with no subsystem in Shewanella violacea (strain JCM 10179 / CIP 106290 / LMG 19151 / DSS12) (part 6 of 6)
Subsystem of Path2Models BMID000000140557, a genome-scale metabolic model of Shewanella violacea (strain JCM 10179 / CIP 106290 / LMG 19151 / DSS12). It holds 818 reactions and 560 genes.

reaction | equation | compartment | EC | gene rule | PMID
MNXR63715_i | 4-hydroxybenzoate + all-trans-Heptaprenyl diphosphate <=> diphosphate(3-) + 3-heptaprenyl-4-hydroxybenzoate | intracellular | 2.5.1.39 | MetaCyc_GCRO_4019_MONOMER | -
MNXR56197_i | H(+) + diphosphate(3-) + 3-decaprenyl-4-hydroxybenzoate <=> 4-hydroxybenzoate + all-trans-decaprenyl diphosphate | intracellular | 2.5.1.39 | MetaCyc_GCRO_4019_MONOMER | -
MNXR21421_i | 4-hydroxybenzoate + a polyisoprenyl diphosphate <=> diphosphate(3-) + a 4-hydroxy-3-polyprenylbenzoate | intracellular | 2.5.1.39 | MetaCyc_GCRO_4019_MONOMER | -
MNXR63196_i | 2 H(+) + diphosphate(3-) + AMP + a [tRNAIle2]-2-lysidine34 <=> a [tRNAIle2]-cytidine34 + ATP + L-lysinium(1+) | intracellular | 6.3.4.19 | MetaCyc_GCRO_1280_MONOMER | -
GTP:GTP guanylyltransferase | 2 diphosphate(3-) + c-di-GMP(2-) <=> 2 GTP | intracellular | 2.7.7.65 | MetaCyc_GCRO_206_MONOMER or MetaCyc_GCRO_619_MONOMER or MetaCyc_GCRO_620_MONOMER or MetaCyc_GCRO_735_MONOMER or MetaCyc_GCRO_736_MONOMER or MetaCyc_GCRO_1117_MONOMER or MetaCyc_GCRO_1157_MONOMER or MetaCyc_GCRO_1175_MONOMER or MetaCyc_GCRO_1282_MONOMER or MetaCyc_GCRO_1392_MONOMER or MetaCyc_GCRO_1907_MONOMER or MetaCyc_GCRO_2396_MONOMER or MetaCyc_GCRO_2434_MONOMER or MetaCyc_GCRO_2455_MONOMER or MetaCyc_GCRO_2988_MONOMER or MetaCyc_GCRO_3062_MONOMER or MetaCyc_GCRO_3350_MONOMER or MetaCyc_GCRO_3406_MONOMER or MetaCyc_GCRO_3717_MONOMER or MetaCyc_GCRO_3815_MONOMER or MetaCyc_GCRO_3826_MONOMER or MetaCyc_GCRO_3952_MONOMER or MetaCyc_GCRO_3990_MONOMER or MetaCyc_GCRO_3996_MONOMER | -
MNXR63932_i | H(+) + a 1,2-diacylglycerol-3-phosphate + CTP(3-) <=> diphosphate(3-) + a CDP-2,3,4-saturated-diacylglycerol | intracellular | 2.7.7.41 | MetaCyc_GCRO_1268_MONOMER | -
MNXR5103_i | H(+) + thiamine(1+) monophosphate(2-) + ADP <=> ATP + thiamine(1+) | intracellular | 2.7.1.89 | - | -
MNXR22144_i | H2O + 1-palmitoyl-2-linoleoyl-phosphatidylcholine <=> H(+) + palmitate + 2-18:2(9Z,12Z)-lysophosphatidylcholine | intracellular | 3.1.1.32 | MetaCyc_GCRO_3647_MONOMER | -
MNXR19955_i | aculeacin A + H2O <=> palmitate + a cyclo-hexapeptide | intracellular | 3.5.1.70 | MetaCyc_GCRO_156_MONOMER | -
MNXR21687_i | 5'-deoxy-5'-fluoroadenosine + phosphate <=> 5-fluoro-5-deoxy-D-ribose-1-phosphate + adenine | intracellular | 2.4.2.1 | MetaCyc_GCRO_3396_MONOMER | -
MNXR21667_i | 5'-chloro-5'-deoxyadenosine + phosphate <=> 5-chloro-5-deoxyribose 1-phosphate + adenine | intracellular | 2.4.2.1 | MetaCyc_GCRO_3396_MONOMER | -
RXN-14029 | a purine 2'-deoxyribonucleoside: + phosphate <=> purine nucleobase + 2-deoxy-alpha-D-ribose 1-phosphate(2-) | intracellular | - | MetaCyc_GCRO_3396_MONOMER | -
MNXR37237_i | purine ribonucleoside + phosphate <=> alpha-D-ribose 1-phosphate(2-) + purine nucleobase | intracellular | 2.4.2.1 | MetaCyc_GCRO_3396_MONOMER | -
MNXR63914_i | alpha-lactose <=> beta-(1->6)-galactobiose | intracellular | 3.2.1.- | MetaCyc_GCRO_3848_MONOMER | -
UDP-N-acetylmuramoyl-L-alanyl-D-glutamyl-6-carboxy-L-lysyl-D-alanyl-D-alanine carboxypeptidase | D-alanine zwitterion + UDP-N-acetylmuramoyl-L-alanyl-D-glutamyl-meso-2,6-diaminoheptanedioate-D-alanine(4-) <=> UDP-N-acetylmuramoyl-L-alanyl-D-glutamyl-6-carboxy-L-lysyl-D-alanyl-D-alanine + H2O | intracellular | 3.4.17.8 | MetaCyc_GCRO_2001_MONOMER or MetaCyc_GCRO_3542_MONOMER | -
MNXR62278_i | H(+) + a peptidoglycan with D,D cross-link (S. aureus) + 4 D-alanine zwitterion + Undecaprenyl diphosphate <=> 2 a peptidoglycan dimer (S. aureus) + 3 H2O | intracellular | 3.4.16.4 | MetaCyc_GCRO_2001_MONOMER or MetaCyc_GCRO_3542_MONOMER | -
MNXR62348_i | a peptidoglycan dimer (meso-diaminopimelate containing) + 2 H2O <=> a peptidoglycan with D,D cross-links (meso-diaminopimelate containing) + 2 D-alanine zwitterion + Undecaprenyl diphosphate | intracellular | 3.4.16.4 | MetaCyc_GCRO_2001_MONOMER or MetaCyc_GCRO_3542_MONOMER | -
MNXR62358_i | H(+) + a peptidoglycan with D,D cross-link (E. faecium) + 4 D-alanine zwitterion + Undecaprenyl diphosphate <=> 2 a peptidoglycan dimer (E. faeciums) + 3 H2O | intracellular | 3.4.16.4 | MetaCyc_GCRO_2001_MONOMER or MetaCyc_GCRO_3542_MONOMER | -
MNXR19851_i | D-alanine zwitterion + a N-acetylglucosamine--N-acetylmuramyl-(tetrapeptide) pyrophosphoryl-undecaprenol <=> a lipid II + H2O | intracellular | 3.4.16.4 | MetaCyc_GCRO_2001_MONOMER or MetaCyc_GCRO_3542_MONOMER | -
MNXR35070_i | D-alanine zwitterion + UDP-N-acetylmuramoyl-L-alanyl-γ-D-glutamyl-L-lysyl-D-alanine <=> UDP-N-acetylmuramoyl-L-alanyl-gamma-D-glutamyl-L-lysyl-D-alanyl-D-alanine(3-) + H2O | intracellular | 3.4.17.14 | MetaCyc_GCRO_2001_MONOMER or MetaCyc_GCRO_3542_MONOMER | -
MNXR21182_i | 4 H2O + 2 a peptidoglycan dimer (mycobacteria) <=> H(+) + a peptidoglycan with D,D cross-links (mycobacteria) + 4 D-alanine zwitterion + ω, mono-trans,octa-cis-decaprenyl diphosphate | intracellular | - | MetaCyc_GCRO_3752_MONOMER | -
MNXR21372_i | H(+) + ω, mono-trans,octa-cis-decaprenyl diphosphate + a peptidoglycan dimer (mycobacteria) <=> 2 N-acetylglucosamine--N-acetylmuramyl-(pentapeptide) pyrophosphoryl-decaprenol | intracellular | 2.4.1.- | MetaCyc_GCRO_3752_MONOMER | -
MNXR21181_i | 4 H2O + 2 a peptidoglycan dimer (mycobacteria) <=> H(+) + a peptidoglycan with L,D cross-links (mycobacteria) + 4 D-alanine zwitterion + ω, mono-trans,octa-cis-decaprenyl diphosphate | intracellular | - | - | -
MNXR61525_i | undecaprenyldiphosphonato-N-acetyl-(N-acetylglucosaminyl)muramoyl-L-alanyl-gamma-D-glutamyl-L-lysyl-D-alanyl-D-alanine + peptidoglycan <=> peptidoglycan + Undecaprenyl diphosphate | intracellular | 2.4.1.129 | MetaCyc_GCRO_4192_MONOMER | -
MNXR63920_i | H(+) + a peptidoglycan dimer (meso-diaminopimelate containing) + Undecaprenyl diphosphate <=> 2 N-acetylmuramoyl-L-alanyl-D-glutamyl-meso-2,6-diaminopimelyl-D-alanyl-D-alanine-diphosphoundecaprenyl-N-acetylglucosamine | intracellular | 2.4.1.129 | MetaCyc_GCRO_4192_MONOMER | -
MNXR55516_i | Ubiquinone-8 + sn-glycerol 3-phosphate(2-) <=> ubiquinol-8 + glycerone phosphate | intracellular | 1.1.5.3, 1.1.99.5 | MetaCyc_GCRO_3713_MONOMER | -
RXN-13805 | hexadecanedioyl-CoA: C37H60N7O19P3S + sn-glycerol 3-phosphate(2-) <=> CoA + 1-C16:0-DCA-2-LPA: C19H35O9P | intracellular | - | MetaCyc_GCRO_200_MONOMER | -
UDP-galactose:sn-glycerol-3-phosphate 2-alpha-D-galactosyltransferase | H(+) + UDP + 2-(alpha-D-galactosyl)-sn-glycerol 3-phosphate(2-) <=> sn-glycerol 3-phosphate(2-) + UDP-alpha-D-galactose | intracellular | 2.4.1.137 | MetaCyc_GCRO_1523_MONOMER | -
MNXR20332_i | a cis-3-enoyl-CoA <=> a trans-2-enoyl-CoA | intracellular | 5.3.3.8 | MetaCyc_GCRO_3007_MONOMER | -
MNXR22911_i | H2O + a trans-2-enoyl-CoA <=> a (3R)-3-hydroxyacyl-CoA | intracellular | 4.2.1.119 | MetaCyc_GCRO_79_MONOMER or MetaCyc_GCRO_359_MONOMER or MetaCyc_GCRO_467_MONOMER or MetaCyc_GCRO_1312_MONOMER or MetaCyc_GCRO_3204_MONOMER or MetaCyc_GCRO_3205_MONOMER | -
MNXR22956_i | a cis-2-enoyl-CoA + H2O <=> a (3R)-3-hydroxyacyl-CoA | intracellular | 4.2.1.17 | MetaCyc_GCRO_79_MONOMER or MetaCyc_GCRO_359_MONOMER or MetaCyc_GCRO_467_MONOMER or MetaCyc_GCRO_1312_MONOMER or MetaCyc_GCRO_3204_MONOMER or MetaCyc_GCRO_3205_MONOMER | -
MNXR62024_i | H(+) + isobutyryl-CoA + FAD <=> H(+) + FADH2 + methylacrylyl-CoA | intracellular | 1.3.8.- | MetaCyc_GCRO_3206_MONOMER | -
MNXR62029_i | H2O + methylacrylyl-CoA <=> 3-hydroxy-2-methylpropanoyl-CoA(4-) | intracellular | 4.2.1.17 | MetaCyc_GCRO_79_MONOMER or MetaCyc_GCRO_359_MONOMER or MetaCyc_GCRO_467_MONOMER or MetaCyc_GCRO_1312_MONOMER or MetaCyc_GCRO_3204_MONOMER or MetaCyc_GCRO_3205_MONOMER | -
3-Hydroxy-2-methylpropanoyl-CoA hydrolase | H(+) + CoA + 3-hydroxy-2-isobutyrate <=> 3-hydroxy-2-methylpropanoyl-CoA(4-) + H2O | intracellular | 3.1.2.4 | MetaCyc_GCRO_3204_MONOMER | -
citrate hydroxymutase | isocitrate(3-) <=> citrate | intracellular | 4.2.1.3 | SVI_0271 or SVI_3079 | -
3-isopropylmalate dehydratase | (2S)-2-isopropylmalate(2-) <=> (2R,3S)-3-isopropylmalate(2-) | intracellular | 4.2.1.33 | SVI_4048 or SVI_4047 or MetaCyc_GCRO_4200_MONOMER or MetaCyc_GCRO_4201_MONOMER | -
MNXR63918_i | H2O + 3-trans,5-cis-tetradecadienoyl-CoA <=> H(+) + CoA + 3-trans,5-cis-tetradecadienoate | intracellular | 3.1.2.- | MetaCyc_GCRO_3220_MONOMER | -
MNXR63859_i | double-stranded DNA <=> a 5'-phosphooligonucleotide | intracellular | 3.1.11.5 | MetaCyc_GCRO_2509_MONOMER or MetaCyc_GCRO_2510_MONOMER or MetaCyc_GCRO_2511_MONOMER | -
MNXR62778_i | H(+) + H2O + N-methylmyosmine <=> H(+) + pseudooxynicotine | intracellular | - | - | -
ATP:protein phosphotransferase | ATP + protein polypeptide chain <=> a phosphoprotein + ADP | intracellular | 2.7.1.13, 2.7.11.1, 2.7.11.10, 2.7.11.11, 2.7.11.12, 2.7.11.13, 2.7.11.17, 2.7.11.21, 2.7.11.22, 2.7.11.24, 2.7.11.25, 2.7.11.30, 2.7.11.8, 2.7.11.9, 2.7.12.1, 2.7.12.2 | MetaCyc_GCRO_1952_MONOMER or MetaCyc_GCRO_2798_MONOMER or MetaCyc_GCRO_3224_MONOMER or MetaCyc_GCRO_3842_MONOMER | -
MNXR22310_i | cholest-4-en-3-one <=> cholest-5-en-3-one | intracellular | 5.3.3.1 | MetaCyc_GCRO_3147_MONOMER | -
MNXR56026_i | H(+) + UDP-N-acetylmuramoyl-L-alanyl-D-gamma-glutamyl-meso-2,6-diaminoheptanedioate(4-) + ADP + phosphate <=> ATP + UDP-N-acetyl-alpha-D-muramate + L-Ala-D-Glu-meso-A2pm | intracellular | 6.3.2.- | MetaCyc_GCRO_3770_MONOMER | -
MNXR22368_i | 3-oxo-24-ethyl-cholest-5-ene <=> 3-oxo-24-ethyl-cholest-4-ene | intracellular | 5.3.3.1 | - | -
MNXR24228_i | GlcNAc-1,6-anhMurNAc-L-Ala-γ-D-Glu-DAP-D-Ala + H2O <=> N-acetyl-β-D-glucosamine(anhydrous)-N-acetylmuramate + L-alanyl-gamma-D-glutamyl-meso-diaminopimelate-D-alanine | intracellular | 3.5.1.28 | MetaCyc_GCRO_495_MONOMER | -
MNXR63890_i | N-acetyl-beta-D-glucosamine + 1,6-anhydro-N-acetyl-beta-muramate <=> N-acetyl-β-D-glucosamine(anhydrous)-N-acetylmuramate + H2O | intracellular | 3.2.1.52 | MetaCyc_GCRO_2867_MONOMER | -
MNXR21330_i | H2O + 4-coumaroyl-CoA <=> 3-(4-hydroxyphenyl)-3-hydroxy-propionyl-CoA | intracellular | 4.2.1.17 | MetaCyc_GCRO_79_MONOMER or MetaCyc_GCRO_359_MONOMER or MetaCyc_GCRO_467_MONOMER or MetaCyc_GCRO_1312_MONOMER or MetaCyc_GCRO_3204_MONOMER or MetaCyc_GCRO_3205_MONOMER | -
MNXR19655_i | DNA combined with exogenous DNA to form a recombinational junction <=> resolution of recombinational junction formation of two intact strands | intracellular | 3.1.22.4 | MetaCyc_GCRO_1078_MONOMER or MetaCyc_GCRO_2452_MONOMER | -
MNXR24190_i | a 3' half-tRNA molecule with a hydroxyl on its 5' end <=> a ligated tRNA | intracellular | 6.5.1.- | MetaCyc_GCRO_3754_MONOMER | -
MNXR20028_i | a 3'-terminal unsaturated sugar + a 5'-phosphopolynucleotide <=> a DNA containing abasic site | intracellular | 4.2.99.18 | MetaCyc_GCRO_2441_MONOMER | -
MNXR61712_i | an N-acetyl-β-D-hexosaminide + H2O <=> an N-acetyl-β-D-hexosamine + A | intracellular | 3.2.1.52 | MetaCyc_GCRO_2867_MONOMER | -
MNXR48354_i | a tRNA pseudouridine38-40 <=> a tRNA uridine38-40 | intracellular | 5.4.99.12 | MetaCyc_GCRO_1255_MONOMER or MetaCyc_GCRO_1620_MONOMER or MetaCyc_GCRO_2202_MONOMER or MetaCyc_GCRO_2979_MONOMER or MetaCyc_GCRO_3232_MONOMER or MetaCyc_GCRO_3292_MONOMER or MetaCyc_GCRO_3408_MONOMER or MetaCyc_GCRO_3728_MONOMER | -
MNXR62415_i | H2O + an N-acetyl-D-galactosalaminyl-[glycoprotein] <=> Polysaccharide + N-acetyl-beta-D-galactosamine | intracellular | 3.2.1.52 | MetaCyc_GCRO_1049_MONOMER or MetaCyc_GCRO_2867_MONOMER | -
MNXR9565_i | H(+) + H2O + guanidine + (S)-1-pyrroline-5-carboxylate <=> H(+) + N(omega)-hydroxyarginine | intracellular | 1.14.11.34 | - | -
MNXR9193_i | a tRNA pseudouridine32 <=> a tRNA uridine32 | intracellular | 5.4.99.28 | MetaCyc_GCRO_1255_MONOMER or MetaCyc_GCRO_1888_MONOMER or MetaCyc_GCRO_3144_MONOMER or MetaCyc_GCRO_3562_MONOMER or MetaCyc_GCRO_3706_MONOMER | -
MNXR61951_i | H(+) + dTDP + alpha-D-FucNAc4-(1->4)-beta-D-ManNAcA-(1->4)-D-GlcNAc-undecaprenyl diphosphate <=> beta-D-ManNAcA-(1->4)-alpha-D-GlcNAc-1-diphospho-ditrans,octacis-undecaprenol + dTDP-4-acetamido-4,6-dideoxy-D-galactose | intracellular | 2.4.1.- | - | -
MNXR9197_i | a 23S rRNA pseudouridine2457 <=> a 23S rRNA uridine2457 | intracellular | 5.4.99.20 | MetaCyc_GCRO_1888_MONOMER or MetaCyc_GCRO_3144_MONOMER or MetaCyc_GCRO_3562_MONOMER or MetaCyc_GCRO_3706_MONOMER | -
MNXR9199_i | a pseudouridine2605 in 23S rRNA <=> a 23S rRNA uridine2605 | intracellular | 5.4.99.22 | MetaCyc_GCRO_1888_MONOMER or MetaCyc_GCRO_2899_MONOMER or MetaCyc_GCRO_3144_MONOMER or MetaCyc_GCRO_3562_MONOMER or MetaCyc_GCRO_3706_MONOMER | -
MNXR21745_i | a 23S rRNA pseudouridine955/2504/2580 <=> a 23S rRNA uridine955/2504/2580 | intracellular | 5.4.99.24 | MetaCyc_GCRO_1888_MONOMER or MetaCyc_GCRO_2656_MONOMER or MetaCyc_GCRO_3144_MONOMER or MetaCyc_GCRO_3562_MONOMER or MetaCyc_GCRO_3706_MONOMER | -
MNXR9198_i | a 23S rRNA pseudouridine2604 <=> a uridine2604 in 23S rRNA | intracellular | 5.4.99.21 | MetaCyc_GCRO_1888_MONOMER or MetaCyc_GCRO_3144_MONOMER or MetaCyc_GCRO_3562_MONOMER or MetaCyc_GCRO_3706_MONOMER | -
MNXR21744_i | a 23S rRNA pseudouridine1911/1915/1917 <=> a 23S rRNA uridine1911/1915/1917 | intracellular | 5.4.99.23 | MetaCyc_GCRO_1888_MONOMER or MetaCyc_GCRO_3144_MONOMER or MetaCyc_GCRO_3562_MONOMER or MetaCyc_GCRO_3706_MONOMER | -
MNXR63919_i | 3-trans,5-cis-tetradecadienoyl-CoA <=> 2-trans,5-cis-tetradecadienoyl-CoA | intracellular | - | - | -
MNXR24269_i | H2O + 2-trans,5-cis-tetradecadienoyl-CoA <=> 3-hydroxy-5-cis-tetradecenoyl-CoA | intracellular | - | MetaCyc_GCRO_79_MONOMER or MetaCyc_GCRO_359_MONOMER or MetaCyc_GCRO_467_MONOMER or MetaCyc_GCRO_1312_MONOMER or MetaCyc_GCRO_3204_MONOMER or MetaCyc_GCRO_3205_MONOMER | -
MNXR9339_i | H2O + adenosylcobalamin 5'-phosphate <=> adenosylcobalamin + phosphate | intracellular | 3.1.3.73 | MetaCyc_GCRO_678_MONOMER | -
MNXR2316_i | (6R)-5,10-methenyltetrahydrofolate + ADP + phosphate <=> (6S)-5-formyltetrahydrofolate(2-) + ATP | intracellular | 6.3.3.2 | MetaCyc_GCRO_3674_MONOMER | -
1,2-diacyl-sn-glycerol-3-diphosphate phosphohydrolase | H2O + 1,2-diacyl-sn-glycerol 3-diphosphate <=> H(+) + a 1,2-diacylglycerol-3-phosphate + phosphate | intracellular | 3.1.3.81 | MetaCyc_GCRO_405_MONOMER or MetaCyc_GCRO_2045_MONOMER or MetaCyc_GCRO_3484_MONOMER or MetaCyc_GCRO_3589_MONOMER or MetaCyc_GCRO_3939_MONOMER or MetaCyc_GCRO_4378_MONOMER | -
MNXR49336_i | peptidylproline (ω = 180) <=> peptidylproline (ω = 0) | intracellular | 5.2.1.8 | MetaCyc_GCRO_389_MONOMER or MetaCyc_GCRO_785_MONOMER or MetaCyc_GCRO_884_MONOMER or MetaCyc_GCRO_1000_MONOMER or MetaCyc_GCRO_1031_MONOMER or MetaCyc_GCRO_1569_MONOMER or MetaCyc_GCRO_2704_MONOMER or MetaCyc_GCRO_2942_MONOMER or MetaCyc_GCRO_3060_MONOMER or MetaCyc_GCRO_3095_MONOMER or MetaCyc_GCRO_3107_MONOMER or MetaCyc_GCRO_3431_MONOMER or MetaCyc_GCRO_3476_MONOMER or MetaCyc_GCRO_3627_MONOMER | -
MNXR19648_i | an AP(apurinic or apyrimidinic) site created by glycosylic bond cleavage <=> AP site removed from DNA | intracellular | 3.1.21.2 | MetaCyc_GCRO_1005_MONOMER | -
MNXR9196_i | a 16S rRNA pseudouridine516 <=> a 16S rRNA uridine516 | intracellular | 5.4.99.19 | MetaCyc_GCRO_848_MONOMER or MetaCyc_GCRO_3331_MONOMER or MetaCyc_GCRO_3568_MONOMER | -
MNXR37688_i | ADP + phosphate + 4-(2'-carboxyphenyl)-4-oxobutyryl-CoA <=> CoA + 2-succinatobenzoate + ATP | intracellular | 6.2.1.26 | MetaCyc_GCRO_223_MONOMER | -
MNXR24217_i | a peptidoglycan polymer <=> a peptidoglycan polymer with GlcNAc end + a peptidoglycan polymer with 1,6-anhydromuropeptide end | intracellular | 3.2.1.- | MetaCyc_GCRO_2503_MONOMER or MetaCyc_GCRO_2567_MONOMER or MetaCyc_GCRO_3540_MONOMER | -
MNXR19906_i | cleaved repressor LexA <=> repressor LexA | intracellular | 3.4.21.88 | MetaCyc_GCRO_199_MONOMER | -
MNXR22021_i | H2O + salicyl-6-hydroxy-2-cyclohexene-on-oyl <=> H(+) + salicyl alcohol + 6-hydroxy-2-cyclohexen-one-carboxylate | intracellular | 3.1.1.1 | MetaCyc_GCRO_2701_MONOMER | -
MNXR22022_i | H2O + benzyl-6-hydroxy-2-cyclohexene-on-oyl <=> H(+) + benzyl alcohol + 6-hydroxy-2-cyclohexen-one-carboxylate | intracellular | 3.1.1.1 | MetaCyc_GCRO_2701_MONOMER | -
MNXR62606_i | H2O + Asn-tRNA(Asn) <=> 2 H(+) + L-asparagine zwitterion + tRNA(Asn) | intracellular | 3.1.1.29 | MetaCyc_GCRO_3522_MONOMER | -
MNXR61873_i | H2O + N-substituted aminoacyl-tRNA <=> an N-substituted amino acid + polynucleotide | intracellular | 3.1.1.29 | MetaCyc_GCRO_3522_MONOMER | -
L-Leucyl-tRNA:protein leucyltransferase | Leu-tRNA(Leu) + protein polypeptide chain <=> L-leucyl-protein + polynucleotide | intracellular | 2.3.2.6 | MetaCyc_GCRO_1895_MONOMER | -
MNXR63853_i | polynucleotide <=> tRNA containing 5,6-dihydrouridine | intracellular | - | MetaCyc_GCRO_463_MONOMER or MetaCyc_GCRO_2893_MONOMER or MetaCyc_GCRO_3969_MONOMER | -
MNXR63871_i | ADP + single-stranded DNA + phosphate <=> a supercoiled duplex DNA + ATP | intracellular | - | MetaCyc_GCRO_17_MONOMER or MetaCyc_GCRO_458_MONOMER or MetaCyc_GCRO_1862_MONOMER or MetaCyc_GCRO_2122_MONOMER or MetaCyc_GCRO_2189_MONOMER or MetaCyc_GCRO_4206_MONOMER or MetaCyc_GCRO_4241_MONOMER | -
MNXR24139_i | an AP(apurinic or apyrimidinic) site created by glycosylic bond cleavage <=> a damaged DNA (purine or pyrimidine) | intracellular | 3.2.2.23 | MetaCyc_GCRO_119_MONOMER | -
RXN-14006 | S-methyl-5-thio-D-ribulose 1-phosphate(2-) <=> 1-methylthio-xylulose 5-phosphate: C6H11O7PS | intracellular | - | - | -
RXN-14026 | CMP + H2O <=> cytidine + phosphate | intracellular | - | MetaCyc_GCRO_1401_MONOMER or MetaCyc_GCRO_2698_MONOMER or MetaCyc_GCRO_2700_MONOMER | -
MNXR23441_i | 6 H(+) + 5-hydroxy-6-methylpyridine-3,4-dicarboxylate <=> 5-formyl-3-hydroxy-2-methylpyidine-4-carboxylate + H2O | intracellular | - | - | -
MNXR23442_i | H(+) + 4-pyridoxate <=> 5-formyl-3-hydroxy-2-methylpyidine-4-carboxylate | intracellular | - | - | -
MNXR63873_i | single-stranded DNA <=> a short RNA Segment | intracellular | 2.7.7.- | MetaCyc_GCRO_906_MONOMER | -
MNXR61838_i | ATP + double-stranded DNA <=> a negatively supercoiled DNA + ADP + phosphate | intracellular | 5.99.1.3 | MetaCyc_GCRO_34_MONOMER or MetaCyc_GCRO_2138_MONOMER | -
MNXR20040_i | a negatively supercoiled DNA <=> a relaxed DNA | intracellular | 5.99.1.2 | MetaCyc_GCRO_68_MONOMER or MetaCyc_GCRO_476_MONOMER or MetaCyc_GCRO_478_MONOMER or MetaCyc_GCRO_2872_MONOMER or MetaCyc_GCRO_2972_MONOMER | -
MNXR20666_i | H2O + a protein-L-tyrosine phosphate <=> a [protein]-L-tyrosine + phosphate | intracellular | 3.1.3.48 | MetaCyc_GCRO_2662_MONOMER | -
MNXR24216_i | 3-methyladenine + a DNA containing a purinic site <=> a DNA with alkylated adenine + H2O | intracellular | 3.2.2.20 | MetaCyc_GCRO_43_MONOMER | -
MNXR63492_i | myo-inositol + D-galactosylononitol <=> 1D-4-O-methyl-myo-inositol + galactinol | intracellular | 2.4.1.- | MetaCyc_GCRO_1523_MONOMER | -
MNXR20567_i | H(+) + N-acetyl-D-glucosamine 6-phosphate + ADP <=> N-acetyl-beta-D-glucosamine + ATP | intracellular | 2.7.1.59 | MetaCyc_GCRO_1050_MONOMER | -
MNXR58824_i | H(+) + D-glycero-beta-D-manno-heptose 1,7-bisphosphate + ADP <=> D-glycero-D-manno-heptose 7-phosphate + ATP | intracellular | 2.7.1.167 | MetaCyc_GCRO_116_MONOMER | -
D-glycero-beta-D-manno-heptose-7-phosphate aldose-ketose-isomerase | sedoheptulose 7-phosphate(2-) <=> D-glycero-D-manno-heptose 7-phosphate | intracellular | 5.3.1.28 | MetaCyc_GCRO_4135_MONOMER | -
MNXR62102_i | ATP + cob(I)yrinate a,c-diamide <=> adenosylcob(III)yrinate a,c-diamide + triphosphate(4-) | intracellular | 2.5.1.17 | MetaCyc_GCRO_685_MONOMER | -
MNXR20037_i | a cis-Δ3-decenoyl-[acp] <=> a trans-Δ2-decenoyl-[acp] | intracellular | 5.3.3.14 | - | -
MNXR24206_i | an insertion sequence element IS30 <=> an insertion sequence IS30 with integrated transposon | intracellular | 2.7.7.- | MetaCyc_GCRO_1228_MONOMER or MetaCyc_GCRO_2067_MONOMER or MetaCyc_GCRO_2603_MONOMER or MetaCyc_GCRO_2753_MONOMER or MetaCyc_GCRO_2941_MONOMER or MetaCyc_GCRO_2951_MONOMER or MetaCyc_GCRO_3394_MONOMER or MetaCyc_GCRO_3395_MONOMER | -
MNXR56429_i | H(+) + serine zwitterion + phosphate <=> H(+) + O-phosphonatooxyserine(2-) + H2O | intracellular | 3.1.3.3 | MetaCyc_GCRO_3392_MONOMER | -
beta-Lactamhydrolase | beta-lactam + H2O <=> a substituted β-amino acid | intracellular | 3.5.2.6 | MetaCyc_GCRO_1899_MONOMER | -
MNXR61880_i | protein polypeptide chain + Arg-tRNA(Arg) <=> tRNA(Arg) + a [protein]-L-arginine | intracellular | 2.3.2.8 | MetaCyc_GCRO_1894_MONOMER | -
MNXR61689_i | H2O + chitin <=> chitodextrin | intracellular | 3.2.1.14 | MetaCyc_GCRO_883_MONOMER or MetaCyc_GCRO_1870_MONOMER or MetaCyc_GCRO_1871_MONOMER or MetaCyc_GCRO_3327_MONOMER | -
MNXR62644_i | H2O + chitodextrin <=> beta-D-GlcpNAc-(1->4)-beta-D-GlcpNAc-(1->4)-beta-D-GlcpNAc | intracellular | 3.2.1.14 | MetaCyc_GCRO_883_MONOMER or MetaCyc_GCRO_1870_MONOMER or MetaCyc_GCRO_1871_MONOMER or MetaCyc_GCRO_3327_MONOMER | -
MNXR62645_i | H2O + beta-D-GlcpNAc-(1->4)-beta-D-GlcpNAc-(1->4)-beta-D-GlcpNAc <=> N-acetyl-D-glucosamine + N,N'-diacetylchitobiose | intracellular | 3.2.1.52 | MetaCyc_GCRO_2867_MONOMER | -
MNXR62643_i | H2O + chitodextrin <=> N,N'-diacetylchitobiose | intracellular | 3.2.1.14 | MetaCyc_GCRO_882_MONOMER or MetaCyc_GCRO_883_MONOMER or MetaCyc_GCRO_1870_MONOMER or MetaCyc_GCRO_1871_MONOMER or MetaCyc_GCRO_3327_MONOMER | -
MNXR37580_i | H2O + chitin <=> N,N'-diacetylchitobiose | intracellular | 3.2.1.- | MetaCyc_GCRO_883_MONOMER or MetaCyc_GCRO_1871_MONOMER or MetaCyc_GCRO_3327_MONOMER | -
MNXR11325_i | H(+) + GMP(3-) + adenosylcobalamin 5'-phosphate <=> adenosylcobinamide-GDP + alpha-ribazole 5'-phosphate(2-) | intracellular | 2.7.8.26 | MetaCyc_GCRO_682_MONOMER | -
MNXR21669_i | H2O + 5-chloro-4-hydroxy-2-oxopentanoate <=> 5-chloro-5-deoxy-D-ribonate | intracellular | 4.2.1.- | MetaCyc_GCRO_4007_MONOMER | -
MNXR62919_i | H2O + phosphatidylglycerophosphate (1-octadecenoyl(9Z), 2-palmitoyl) <=> phosphate + 1-18:1-2-16:0-phosphatidylglycerol | intracellular | 3.1.3.27 | MetaCyc_GCRO_3313_MONOMER or MetaCyc_GCRO_4002_MONOMER | -
MNXR20792_i | (S)-4,5-dihydroxypentane-2,3-dione <=> (2S,4S)-2-methyl-2,4-dihydroxydihydrofuran-3-one | intracellular | - | - | -
MNXR20794_i | H2O + (2S,4S)-2-methyl-2,4-dihydroxydihydrofuran-3-one <=> (2S,4S)-2-methyl-2,3,3,4-tetrahydroxytetrahydrofuran | intracellular | - | - | -
MNXR24324_i | AMP + RNase II substrate with no poly-A tail <=> RNase II poly-A substrate mRNA | intracellular | 3.1.13.1 | MetaCyc_GCRO_209_MONOMER or MetaCyc_GCRO_316_MONOMER or MetaCyc_GCRO_1839_MONOMER | -
MNXR24096_i | H(+) + 3-isopropenyl-6-oxoheptanoate <=> 7-hydroxy-4-isopropenyl-7-methyloxepan-2-one | intracellular | 1.14.13.105 | - | -
MNXR62124_i | (S)-4,5-dihydroxypentane-2,3-dione <=> (2R,4S)-2-methyl-2,4-dihydroxydihydrofuran-3-one | intracellular | - | - | -
MNXR62125_i | H2O + (2R,4S)-2-methyl-2,4-dihydroxydihydrofuran-3-one <=> (2R,4S)-2-methyltetrahydrofuran-2,3,3,4-tetrol | intracellular | - | - | -
MNXR63184_i | 2-acylglycerol <=> a monoacylglycerol | intracellular | - | - | -
MNXR19964_i | N(6)-acetyl-L-lysine zwitterion + a deacetylated histone <=> an acetylated histone | intracellular | 3.5.1.98 | MetaCyc_GCRO_663_MONOMER | -
MNXR24194_i | a DNA segment <=> a DNA segment in reverse orientation | intracellular | 5.99.1.- | MetaCyc_GCRO_755_MONOMER or MetaCyc_GCRO_3973_MONOMER | -
MNXR22554_i | H(+) + urea + L-canaline <=> L-canavanine + H2O | intracellular | 3.5.3.1 | MetaCyc_GCRO_3943_MONOMER | -
MNXR9192_i | a tRNA pseudouridine13 <=> a tRNA uridine13 | intracellular | 5.4.99.27 | MetaCyc_GCRO_1255_MONOMER | -
MNXR9190_i | a tRNA pseudouridine55 <=> a tRNA uridine55 | intracellular | 5.4.99.25 | MetaCyc_GCRO_1255_MONOMER | -
MNXR9191_i | a tRNA pseudouridine65 <=> a tRNA uridine65 | intracellular | 5.4.99.26 | MetaCyc_GCRO_1255_MONOMER | -
MNXR49556_i | an epoxyqueuosine34 in tRNA <=> queuosine at position 34 of a tRNA | intracellular | - | MetaCyc_GCRO_3594_MONOMER | -
MNXR22400_i | cyclic- 3,4-O-oxalyl-L-threonate <=> cyclic-2,3-O-oxalyl-L-threonate | intracellular | - | - | -
MNXR24195_i | 2 H(+) + N-ethylmaleimide <=> N-ethylsuccinimide | intracellular | 1.-.-.- | MetaCyc_GCRO_3885_MONOMER | -
MNXR22398_i | 2,3-diketogulonate <=> 2-carboxy-L-xylonolactone | intracellular | - | - | -
MNXR22399_i | H2O + 2-carboxy-L-xylonolactone <=> H(+) + 2-carboxy-L-threo-pentonate | intracellular | - | - | -
BIOMASS_REACTION | glycine + L-tyrosine zwitterion + L-aspartate(1-) + L-lysinium(1+) + L-threonine zwitterion + L-isoleucine zwitterion + L-leucine zwitterion + L-valine zwitterion + L-argininium(1+) + L-asparagine zwitterion + glutamate(1-) + L-glutamine zwitterion + L-proline + L-histidine zwitterion + L-alanine zwitterion + L-serine + L-cysteine zwitterion + L-methionine zwitterion + L-phenylalanine + L-tryptophan zwitterion + AMP + GMP(3-) + CMP + UMP(2-) + dAMP + dGMP(2-) + dCMP(2-) + dTMP + glycogen + ATP => ADP + phosphate + biomass | biomass | - | - | -
MNXR19827_i | polypeptide <=> 2 polypeptide | intracellular | 3.4.11.-, 3.4.11.2, 3.4.21.- | MetaCyc_GCRO_439_MONOMER or MetaCyc_GCRO_780_MONOMER or MetaCyc_GCRO_1916_MONOMER or MetaCyc_GCRO_2203_MONOMER | -